Transport in Saccharolobus solfataricus P2
Subsystem of KBase model GCF_000007005.1, a genome-scale metabolic model of Saccharolobus solfataricus P2. It holds 38 reactions and 22 genes.
The model file names no subsystems; reactions are grouped by the subsystem or pathway that their identifiers have in BiGG, VMH, KEGG or MetaCyc, so a group may be only a fragment of its pathway.

1. Lead (Pb+2) ABC transporter (rxn10344_c0)
   H2O [cytosol] + ATP [cytosol] + Pb [cytosol] → ADP [cytosol] + Phosphate [cytosol] + H+ [cytosol] + Pb [extracellular space]
   Genes: SSO_RS12860

2. oligopeptide-transporting ATPase (rxn05542_c0), EC 3.6.3.23, 3.A.1.5.-
   H2O [cytosol] + ATP [cytosol] + L-alanylglycine [extracellular space] → ADP [cytosol] + Phosphate [cytosol] + H+ [cytosol] + L-alanylglycine [cytosol]
   Genes: SSO_RS14820 or (SSO_RS06240 and SSO_RS06285) or SSO_RS12710 or SSO_RS12945

3. Dipeptide transport via ABC system (ala-thr) (rxn05545_c0), EC 3.A.1.5.-
   H2O [cytosol] + ATP [cytosol] + ala-L-Thr-L [extracellular space] → ADP [cytosol] + Phosphate [cytosol] + H+ [cytosol] + ala-L-Thr-L [cytosol]
   Genes: SSO_RS14820 or (SSO_RS06240 and SSO_RS06285) or SSO_RS12710 or SSO_RS12945

4. Dipeptide transport via ABC system (ala-glu) (rxn05541_c0), EC 3.A.1.5.-
   H2O [cytosol] + ATP [cytosol] + ala-L-glu-L [extracellular space] → ADP [cytosol] + Phosphate [cytosol] + H+ [cytosol] + ala-L-glu-L [cytosol]
   Genes: SSO_RS14820 or (SSO_RS06240 and SSO_RS06285) or SSO_RS12710 or SSO_RS12945

5. oligopeptide-transporting ATPase (rxn05539_c0), EC 3.6.3.23, 3.A.1.5.-
   H2O [cytosol] + ATP [cytosol] + Cys-Gly [extracellular space] → ADP [cytosol] + Phosphate [cytosol] + H+ [cytosol] + Cys-Gly [cytosol]
   Genes: SSO_RS14820 or (SSO_RS06240 and SSO_RS06285) or SSO_RS12710 or SSO_RS12945

6. Ammonia transport via diffusion (rxn05466_c0)
   NH3 [extracellular space] ⇌ NH3 [cytosol]
   Genes: SSO_RS05230

7. oligopeptide-transporting ATPase (rxn05535_c0), EC 3.6.3.23, 3.A.1.5.-
   H2O [cytosol] + ATP [cytosol] + Gly-Met [extracellular space] → ADP [cytosol] + Phosphate [cytosol] + H+ [cytosol] + Gly-Met [cytosol]
   Genes: SSO_RS14820 or (SSO_RS06240 and SSO_RS06285) or SSO_RS12710 or SSO_RS12945

8. cytochrome oxidase bo3 (ubiquinol-8: 2.5 protons) (rxn10113_c0)
   0.5 O2 [cytosol] + 2.5 H+ [cytosol] + Ubiquinol-8 [cytosol] → H2O [cytosol] + 2.5 H+ [extracellular space] + Ubiquinone-8 [cytosol]
   Genes: SSO_RS11480 or (soxC [SSO_RS13620] and SSO_RS12900 and SSO_RS14420 and soxL2 [SSO_RS13615] and SSO_RS14425 and soxC [SSO_RS12880])

9. oligopeptide-transporting ATPase (rxn05533_c0), EC 3.6.3.23, 3.A.1.5.-
   H2O [cytosol] + ATP [cytosol] + ala-L-asp-L [extracellular space] → ADP [cytosol] + Phosphate [cytosol] + H+ [cytosol] + ala-L-asp-L [cytosol]
   Genes: SSO_RS14820 or (SSO_RS06240 and SSO_RS06285) or SSO_RS12710 or SSO_RS12945

10. Gly-Phe ABC transporters (rxn12850_c0), EC 3.A.1.5.-
   H2O [cytosol] + ATP [cytosol] + Gly-Phe [extracellular space] → ADP [cytosol] + Phosphate [cytosol] + H+ [cytosol] + Gly-Phe [cytosol]
   Genes: SSO_RS14820 or (SSO_RS06240 and SSO_RS06285) or SSO_RS12710 or SSO_RS12945

11. Gly-Cys ABC transporters (rxn12848_c0), EC 3.A.1.5.-
   H2O [cytosol] + ATP [cytosol] + Gly-Cys [extracellular space] → ADP [cytosol] + Phosphate [cytosol] + H+ [cytosol] + Gly-Cys [cytosol]
   Genes: SSO_RS14820 or (SSO_RS06240 and SSO_RS06285) or SSO_RS12710 or SSO_RS12945

12. oligopeptide-transporting ATPase (rxn05547_c0), EC 3.6.3.23, 3.A.1.5.-
   H2O [cytosol] + ATP [cytosol] + Gly-Gln [extracellular space] → ADP [cytosol] + Phosphate [cytosol] + H+ [cytosol] + Gly-Gln [cytosol]
   Genes: SSO_RS14820 or (SSO_RS06240 and SSO_RS06285) or SSO_RS12710 or SSO_RS12945

13. allantoin transport in via proton symport (rxn05682_c0)
   H+ [extracellular space] + Allantoin [extracellular space] ⇌ H+ [cytosol] + Allantoin [cytosol]
   Genes: SSO_RS09220 and SSO_RS08080 and SSO_RS09960

14. cytosine transport in via proton symport (rxn05527_c0)
   H+ [extracellular space] + Cytosine [extracellular space] ⇌ H+ [cytosol] + Cytosine [cytosol]
   Genes: SSO_RS09220 and SSO_RS08080 and SSO_RS09960

15. Thiamine transporter (rxn09657_c0)
   H+ [extracellular space] + Thiamin [extracellular space] ⇌ H+ [cytosol] + Thiamin [cytosol]
   Genes: SSO_RS09220 and SSO_RS08080 and SSO_RS09960

16. Arsenate transporter (rxn05506_c0)
   Arsenate [cytosol] → Arsenate [extracellular space]
   Genes: SSO_RS00710

17. Gly-Try ABC transporters (rxn12851_c0), EC 3.A.1.5.-
   H2O [cytosol] + ATP [cytosol] + Gly-Tyr [extracellular space] → ADP [cytosol] + Phosphate [cytosol] + H+ [cytosol] + Gly-Tyr [cytosol]
   Genes: SSO_RS14820 or (SSO_RS06240 and SSO_RS06285) or SSO_RS12710 or SSO_RS12945

18. cobalt transport in/out via permease (no H+) (rxn10474_c0)
   Co2+ [cytosol] ⇌ Co2+ [extracellular space]
   Genes: SSO_RS06400

19. chlorideion transport out via diffusion (rxn10473_c0)
   Cl- [cytosol] ⇌ Cl- [extracellular space]
   Genes: SSO_RS15510

20. oligopeptide-transporting ATPase (rxn05544_c0), EC 3.6.3.23, 3.A.1.5.-
   H2O [cytosol] + ATP [cytosol] + Ala-Leu [extracellular space] → ADP [cytosol] + Phosphate [cytosol] + H+ [cytosol] + Ala-Leu [cytosol]
   Genes: SSO_RS14820 or (SSO_RS06240 and SSO_RS06285) or SSO_RS12710 or SSO_RS12945

21. oligopeptide-transporting ATPase (rxn05537_c0), EC 3.6.3.23
   H2O [cytosol] + ATP [cytosol] + gly-asp-L [extracellular space] → ADP [cytosol] + Phosphate [cytosol] + H+ [cytosol] + gly-asp-L [cytosol]
   Genes: SSO_RS14820 or (SSO_RS06240 and SSO_RS06285) or SSO_RS12710 or SSO_RS12945

22. Dipeptide transport via ABC system (gly-pro-L) (rxn05538_c0), EC 3.A.1.5.-
   H2O [cytosol] + ATP [cytosol] + gly-pro-L [extracellular space] → ADP [cytosol] + Phosphate [cytosol] + H+ [cytosol] + gly-pro-L [cytosol]
   Genes: SSO_RS14820 or (SSO_RS06240 and SSO_RS06285) or SSO_RS12710 or SSO_RS12945

23. cytochrome-c oxidase (H+/e- = 2) (rxn10043_c0), EC 1.9.3.1
   0.5 O2 [cytosol] + 6 H+ [cytosol] + 2 Cytochrome c2+ [cytosol] ⇌ H2O [cytosol] + 4 H+ [extracellular space] + 2 Cytochrome c3+ [cytosol]
   Genes: SSO_RS00215

24. Gly-Leu ABC transporters (rxn12849_c0), EC 3.A.1.5.-
   H2O [cytosol] + ATP [cytosol] + Gly-Leu [extracellular space] → ADP [cytosol] + Phosphate [cytosol] + H+ [cytosol] + Gly-Leu [cytosol]
   Genes: SSO_RS14820 or (SSO_RS06240 and SSO_RS06285) or SSO_RS12710 or SSO_RS12945

25. O2 transport via diffusion (rxn05468_c0)
   O2 [extracellular space] ⇌ O2 [cytosol]

26. Dipeptide transport via ABC system (gly-glu) (rxn05534_c0)
   H2O [cytosol] + ATP [cytosol] + gly-glu-L [extracellular space] → ADP [cytosol] + Phosphate [cytosol] + H+ [cytosol] + gly-glu-L [cytosol]
   Genes: SSO_RS14820 or (SSO_RS06240 and SSO_RS06285) or SSO_RS12710 or SSO_RS12945

27. oligopeptide-transporting ATPase (rxn05540_c0), EC 3.6.3.23, 3.A.1.5.-
   H2O [cytosol] + ATP [cytosol] + Ala-Gln [extracellular space] → ADP [cytosol] + Phosphate [cytosol] + H+ [cytosol] + Ala-Gln [cytosol]
   Genes: SSO_RS14820 or (SSO_RS06240 and SSO_RS06285) or SSO_RS12710 or SSO_RS12945

28. Uracil permease (rxn05197_c0), EC 2.A.40.-.-
   H+ [extracellular space] + Uracil [extracellular space] ⇌ H+ [cytosol] + Uracil [cytosol]
   Genes: SSO_RS09220 and SSO_RS08080 and SSO_RS09960

29. Dipeptide transport via ABC system (met-ala) (rxn05536_c0), EC 3.A.1.5.-
   H2O [cytosol] + ATP [cytosol] + met-L-ala-L [extracellular space] → ADP [cytosol] + Phosphate [cytosol] + H+ [cytosol] + met-L-ala-L [cytosol]
   Genes: SSO_RS14820 or (SSO_RS06240 and SSO_RS06285) or SSO_RS12710 or SSO_RS12945

30. Dipeptide transport via ABC system (gly-asn) (rxn05546_c0), EC 3.A.1.5.-
   H2O [cytosol] + ATP [cytosol] + gly-asn-L [extracellular space] → ADP [cytosol] + Phosphate [cytosol] + H+ [cytosol] + gly-asn-L [cytosol]
   Genes: SSO_RS14820 or (SSO_RS06240 and SSO_RS06285) or SSO_RS12710 or SSO_RS12945

31. oligopeptide-transporting ATPase (rxn05543_c0), EC 3.6.3.23, 3.A.1.5.-
   H2O [cytosol] + ATP [cytosol] + Ala-His [extracellular space] → ADP [cytosol] + Phosphate [cytosol] + H+ [cytosol] + Ala-His [cytosol]
   Genes: SSO_RS14820 or (SSO_RS06240 and SSO_RS06285) or SSO_RS12710 or SSO_RS12945

32. CO2 transporter via diffusion (rxn05467_c0)
   CO2 [extracellular space] ⇌ CO2 [cytosol]

33. Copper transport via ABC system (rxn10481_c0)
   H2O [cytosol] + ATP [cytosol] + Cu2+ [extracellular space] → ADP [cytosol] + Phosphate [cytosol] + Cu2+ [cytosol] + H+ [cytosol]
   Genes: SSO_RS14055 and SSO_RS12860

34. Copper-transporting ATPase (rxn05528_c0), EC 3.6.3.-, 3.6.3.4, 3.A.3.-.-
   H2O [cytosol] + ATP [cytosol] + Cu2+ [cytosol] → ADP [cytosol] + Phosphate [cytosol] + Cu2+ [extracellular space] + H+ [cytosol]
   Genes: SSO_RS14055 and SSO_RS12860

35. Mg2+-importing ATPase (rxn10571_c0), EC 3.6.3.2, 7.2.2.m
   H2O [cytosol] + ATP [cytosol] + Mg [extracellular space] → ADP [cytosol] + Phosphate [cytosol] + H+ [cytosol] + Mg [cytosol]

36. magnesium transport in/out via permease (no H+) (rxn05616_c0), EC 1.A.35.-.-
   Mg [cytosol] ⇌ Mg [extracellular space]
   Genes: SSO_RS06400

37. EX_pro_L_e (rxn10945_c0)
   L-Proline [cytosol] ⇌ L-Proline [extracellular space]
   Genes: SSO_RS13850

38. L-proline transport in via proton symport (rxn05638_c0)
   H+ [extracellular space] + L-Proline [extracellular space] ⇌ H+ [cytosol] + L-Proline [cytosol]
   Genes: SSO_RS13850